One subsystem of 264.27 (emmamglass/PATHGENN), a genome-scale metabolic model of Francisella tularensis subsp. novicida: 4 reactions and 5 genes.
The model file names no subsystems; reactions are grouped by the subsystem or pathway that their identifiers have in BiGG, VMH, KEGG or MetaCyc, so a group may be only a fragment of its pathway.
Identifiers like calo:Cal7507_4477 are KEGG genes, often of other species, which seem to stand in for this genome's matching genes.

1. 4-Glutathionyl Cyclophosphamide Hydrolase, EC 2.5.1.18
   Aldophosphamide + GSH ⇌ 4-Glutathionyl cyclophosphamide + H2O  (cytosol)
   Genes: calo:Cal7507_4477 or cep:Cri9333_1664 or osg:BST96_11080

2. 2-phenyl-1,3-propanediol monocarbamate:NAD+ oxidoreductase, EC 1.1.1.1
   2-Phenyl-1,3-propanediol monocarbamate + NAD ⇌ 3-Carbamoyl-2-phenylpropionaldehyde + NADH + H+  (cytosol)
   Genes: efa:EF0111 or ftn:FTN_0409

3. 4-hydroxy-5-phenyltetrahydro-1,3-oxazin-2-one:NAD+ oxidoreductase, EC 1.1.1.1
   4-Hydroxy-5-phenyltetrahydro-1,3-oxazin-2-one + NAD → 5-Phenyl-1,3-oxazinane-2,4-dione + NADH + H+  (cytosol)
   Genes: efa:EF0111 or ftn:FTN_0409

4. alcophosphamide:NAD+ oxidoreductase, EC 1.1.1.1
   NADH + H+ + Aldophosphamide ⇌ Alcophosphamide + NAD  (cytosol)
   Genes: efa:EF0111 or ftn:FTN_0409

Genes: calo:Cal7507_4477, cep:Cri9333_1664, osg:BST96_11080, efa:EF0111, ftn:FTN_0409

Subsystem: Drug metabolism - cytochrome P450